Metabolic pathways - Plasmodium relictum (part 1 of 3)
KEGG pathway prel01100
Organism: Plasmodium relictum (Eukaryotes > Protists > Alveolates > Apicomplexans)
Derived from the reference map by orthology, which does not show that the pathway is active here.
Only part of this genome's gene assignments is listed here.
Class: Pathway map

[Fatty acid biosynthesis, elongation (module M00083, complete in this genome)]
1) Acetyl-[acyl-carrier protein] + Malonyl-[acyl-carrier protein] <=> Acetoacetyl-[acp]. Acetyl-[acyl-carrier protein] + Malonyl-[acyl-carrier protein] <=> Acetoacetyl-[acp] + CO2 + Acyl-carrier protein (R04355, EC 2.3.1.179). Catalysed by 3-oxoacyl-[acyl-carrier-protein] synthase II: FabB/FabF (PRELSG_1122000).
2) Acetoacetyl-[acp] <=> (3R)-3-Hydroxybutanoyl-[acyl-carrier protein]. (3R)-3-Hydroxybutanoyl-[acyl-carrier protein] + NADP+ <=> Acetoacetyl-[acp] + NADPH + H+ (R04533, EC 1.1.1.100). Catalysed by 3-oxoacyl-[acyl-carrier protein] reductase: FabG (PRELSG_0720500).
3) (3R)-3-Hydroxybutanoyl-[acyl-carrier protein] <=> But-2-enoyl-[acyl-carrier protein]. (3R)-3-Hydroxybutanoyl-[acyl-carrier protein] <=> But-2-enoyl-[acyl-carrier protein] + H2O (R04428, EC 4.2.1.59). Catalysed by 3-hydroxyacyl-[acyl-carrier-protein] dehydratase: FabZ (PRELSG_1205300).
4) But-2-enoyl-[acyl-carrier protein] <=> Butyryl-[acp]. Butyryl-[acp] + NAD+ <=> But-2-enoyl-[acyl-carrier protein] + NADH + H+ (R04429, EC 1.3.1.9). Catalysed by enoyl-[acyl-carrier protein] reductase I: ENR (PRELSG_1133000). Alternatively: Butyryl-[acp] + NADP+ <=> But-2-enoyl-[acyl-carrier protein] + NADPH + H+ (R04430, EC 1.3.1.10). Catalysed by enoyl-[acyl-carrier protein] reductase I: ENR.
5) Butyryl-[acp] + Malonyl-[acyl-carrier protein] <=> 3-Oxohexanoyl-[acp]. Butyryl-[acp] + Malonyl-[acyl-carrier protein] <=> 3-Oxohexanoyl-[acp] + CO2 + Acyl-carrier protein (R04952, EC 2.3.1.179). Catalysed by 3-oxoacyl-[acyl-carrier-protein] synthase II: FabB/FabF.
6) 3-Oxohexanoyl-[acp] <=> (3R)-3-Hydroxyhexanoyl-[acyl-carrier protein]. (3R)-3-Hydroxyhexanoyl-[acyl-carrier protein] + NADP+ <=> 3-Oxohexanoyl-[acp] + NADPH + H+ (R04953, EC 1.1.1.100). Catalysed by 3-oxoacyl-[acyl-carrier protein] reductase: FabG.
7) (3R)-3-Hydroxyhexanoyl-[acyl-carrier protein] <=> trans-Hex-2-enoyl-[acp]. (3R)-3-Hydroxyhexanoyl-[acyl-carrier protein] <=> trans-Hex-2-enoyl-[acp] + H2O (R04954, EC 4.2.1.59). Catalysed by 3-hydroxyacyl-[acyl-carrier-protein] dehydratase: FabZ.
8) trans-Hex-2-enoyl-[acp] <=> Hexanoyl-[acp]. Hexanoyl-[acp] + NAD+ <=> trans-Hex-2-enoyl-[acp] + NADH + H+ (R04955, EC 1.3.1.9). Catalysed by enoyl-[acyl-carrier protein] reductase I: ENR. Alternatively: Hexanoyl-[acp] + NADP+ <=> trans-Hex-2-enoyl-[acp] + NADPH + H+ (R04956, EC 1.3.1.10). Catalysed by enoyl-[acyl-carrier protein] reductase I: ENR.
9) Hexanoyl-[acp] + Malonyl-[acyl-carrier protein] <=> 3-Oxooctanoyl-[acp]. Hexanoyl-[acp] + Malonyl-[acyl-carrier protein] <=> 3-Oxooctanoyl-[acp] + CO2 + Acyl-carrier protein (R04957, EC 2.3.1.179). Catalysed by 3-oxoacyl-[acyl-carrier-protein] synthase II: FabB/FabF.
10) 3-Oxooctanoyl-[acp] <=> (3R)-3-Hydroxyoctanoyl-[acyl-carrier protein]. (3R)-3-Hydroxyoctanoyl-[acyl-carrier protein] + NADP+ <=> 3-Oxooctanoyl-[acp] + NADPH + H+ (R04536, EC 1.1.1.100). Catalysed by 3-oxoacyl-[acyl-carrier protein] reductase: FabG.
11) (3R)-3-Hydroxyoctanoyl-[acyl-carrier protein] <=> trans-Oct-2-enoyl-[acp]. (3R)-3-Hydroxyoctanoyl-[acyl-carrier protein] <=> trans-Oct-2-enoyl-[acp] + H2O (R04537, EC 4.2.1.59). Catalysed by 3-hydroxyacyl-[acyl-carrier-protein] dehydratase: FabZ.
12) trans-Oct-2-enoyl-[acp] <=> Octanoyl-[acp]. Octanoyl-[acp] + NAD+ <=> trans-Oct-2-enoyl-[acp] + NADH + H+ (R04958, EC 1.3.1.9). Catalysed by enoyl-[acyl-carrier protein] reductase I: ENR. Alternatively: Octanoyl-[acp] + NADP+ <=> trans-Oct-2-enoyl-[acp] + NADPH + H+ (R04959, EC 1.3.1.10). Catalysed by enoyl-[acyl-carrier protein] reductase I: ENR.
13) Octanoyl-[acp] + Malonyl-[acyl-carrier protein] <=> 3-Oxodecanoyl-[acp]. Octanoyl-[acp] + Malonyl-[acyl-carrier protein] <=> 3-Oxodecanoyl-[acp] + CO2 + Acyl-carrier protein (R04960, EC 2.3.1.179). Catalysed by 3-oxoacyl-[acyl-carrier-protein] synthase II: FabB/FabF.
14) 3-Oxodecanoyl-[acp] <=> (3R)-3-Hydroxydecanoyl-[acyl-carrier protein]. (3R)-3-Hydroxydecanoyl-[acyl-carrier protein] + NADP+ <=> 3-Oxodecanoyl-[acp] + NADPH (R04534, EC 1.1.1.100). Catalysed by 3-oxoacyl-[acyl-carrier protein] reductase: FabG.
15) (3R)-3-Hydroxydecanoyl-[acyl-carrier protein] <=> trans-Dec-2-enoyl-[acp]. (3R)-3-Hydroxydecanoyl-[acyl-carrier protein] <=> trans-Dec-2-enoyl-[acp] + H2O (R04535, EC 4.2.1.59). Catalysed by 3-hydroxyacyl-[acyl-carrier-protein] dehydratase: FabZ.
16) trans-Dec-2-enoyl-[acp] <=> Decanoyl-[acp]. Decanoyl-[acp] + NAD+ <=> trans-Dec-2-enoyl-[acp] + NADH + H+ (R04961, EC 1.3.1.9). Catalysed by enoyl-[acyl-carrier protein] reductase I: ENR. Alternatively: Decanoyl-[acp] + NADP+ <=> trans-Dec-2-enoyl-[acp] + NADPH + H+ (R04962, EC 1.3.1.10). Catalysed by enoyl-[acyl-carrier protein] reductase I: ENR.
17) Decanoyl-[acp] + Malonyl-[acyl-carrier protein] <=> 3-Oxododecanoyl-[acp]. Decanoyl-[acp] + Malonyl-[acyl-carrier protein] <=> 3-Oxododecanoyl-[acp] + CO2 + Acyl-carrier protein (R04963, EC 2.3.1.179). Catalysed by 3-oxoacyl-[acyl-carrier-protein] synthase II: FabB/FabF.
18) 3-Oxododecanoyl-[acp] <=> (3R)-3-Hydroxydodecanoyl-[acyl-carrier protein]. (3R)-3-Hydroxydodecanoyl-[acyl-carrier protein] + NADP+ <=> 3-Oxododecanoyl-[acp] + NADPH + H+ (R04964, EC 1.1.1.100). Catalysed by 3-oxoacyl-[acyl-carrier protein] reductase: FabG.
19) (3R)-3-Hydroxydodecanoyl-[acyl-carrier protein] <=> trans-Dodec-2-enoyl-[acp]. (3R)-3-Hydroxydodecanoyl-[acyl-carrier protein] <=> trans-Dodec-2-enoyl-[acp] + H2O (R04965, EC 4.2.1.59). Catalysed by 3-hydroxyacyl-[acyl-carrier-protein] dehydratase: FabZ.
20) trans-Dodec-2-enoyl-[acp] <=> Dodecanoyl-[acyl-carrier protein]. Dodecanoyl-[acyl-carrier protein] + NAD+ <=> trans-Dodec-2-enoyl-[acp] + NADH + H+ (R04724, EC 1.3.1.9). Catalysed by enoyl-[acyl-carrier protein] reductase I: ENR. Alternatively: Dodecanoyl-[acyl-carrier protein] + NADP+ <=> trans-Dodec-2-enoyl-[acp] + NADPH + H+ (R04725, EC 1.3.1.10). Catalysed by enoyl-[acyl-carrier protein] reductase I: ENR.
21) Dodecanoyl-[acyl-carrier protein] + Malonyl-[acyl-carrier protein] <=> 3-Oxotetradecanoyl-[acp]. Dodecanoyl-[acyl-carrier protein] + Malonyl-[acyl-carrier protein] <=> 3-Oxotetradecanoyl-[acp] + CO2 + Acyl-carrier protein (R04726, EC 2.3.1.179). Catalysed by 3-oxoacyl-[acyl-carrier-protein] synthase II: FabB/FabF.
22) 3-Oxotetradecanoyl-[acp] <=> (3R)-3-Hydroxytetradecanoyl-[acyl-carrier protein]. (3R)-3-Hydroxytetradecanoyl-[acyl-carrier protein] + NADP+ <=> 3-Oxotetradecanoyl-[acp] + NADPH + H+ (R04566, EC 1.1.1.100). Catalysed by 3-oxoacyl-[acyl-carrier protein] reductase: FabG.
23) (3R)-3-Hydroxytetradecanoyl-[acyl-carrier protein] <=> trans-Tetradec-2-enoyl-[acp]. (3R)-3-Hydroxytetradecanoyl-[acyl-carrier protein] <=> trans-Tetradec-2-enoyl-[acp] + H2O (R04568, EC 4.2.1.59). Catalysed by 3-hydroxyacyl-[acyl-carrier-protein] dehydratase: FabZ.
24) trans-Tetradec-2-enoyl-[acp] <=> Tetradecanoyl-[acp]. Tetradecanoyl-[acp] + NAD+ <=> trans-Tetradec-2-enoyl-[acp] + NADH + H+ (R04966, EC 1.3.1.9). Catalysed by enoyl-[acyl-carrier protein] reductase I: ENR. Alternatively: Tetradecanoyl-[acp] + NADP+ <=> trans-Tetradec-2-enoyl-[acp] + NADPH + H+ (R04967, EC 1.3.1.10). Catalysed by enoyl-[acyl-carrier protein] reductase I: ENR.
25) Tetradecanoyl-[acp] + Malonyl-[acyl-carrier protein] <=> 3-Oxohexadecanoyl-[acp]. Tetradecanoyl-[acp] + Malonyl-[acyl-carrier protein] <=> 3-Oxohexadecanoyl-[acp] + CO2 + Acyl-carrier protein (R04968, EC 2.3.1.179). Catalysed by 3-oxoacyl-[acyl-carrier-protein] synthase II: FabB/FabF.
26) 3-Oxohexadecanoyl-[acp] <=> (3R)-3-Hydroxypalmitoyl-[acyl-carrier protein]. (3R)-3-Hydroxypalmitoyl-[acyl-carrier protein] + NADP+ <=> 3-Oxohexadecanoyl-[acp] + NADPH + H+ (R04543, EC 1.1.1.100). Catalysed by 3-oxoacyl-[acyl-carrier protein] reductase: FabG.
27) (3R)-3-Hydroxypalmitoyl-[acyl-carrier protein] <=> trans-Hexadec-2-enoyl-[acp]. (3R)-3-Hydroxypalmitoyl-[acyl-carrier protein] <=> trans-Hexadec-2-enoyl-[acp] + H2O (R04544, EC 4.2.1.59). Catalysed by 3-hydroxyacyl-[acyl-carrier-protein] dehydratase: FabZ.
28) trans-Hexadec-2-enoyl-[acp] <=> Hexadecanoyl-[acp]. Hexadecanoyl-[acp] + NAD+ <=> trans-Hexadec-2-enoyl-[acp] + NADH + H+ (R04969, EC 1.3.1.9). Catalysed by enoyl-[acyl-carrier protein] reductase I: ENR. Alternatively: Hexadecanoyl-[acp] + NADP+ <=> trans-Hexadec-2-enoyl-[acp] + NADPH + H+ (R04970, EC 1.3.1.10). Catalysed by enoyl-[acyl-carrier protein] reductase I: ENR.

[Tetrahydrofolate biosynthesis, mediated by PTPS, GTP => THF (module M00841, complete in this genome)]
1) GTP <=> Formamidopyrimidine nucleoside triphosphate. GTP + H2O <=> Formamidopyrimidine nucleoside triphosphate (R00428, EC 3.5.4.16). Catalysed by GTP cyclohydrolase IA: GCH1 (PRELSG_1439600).
2) Formamidopyrimidine nucleoside triphosphate <=> 2,5-Diaminopyrimidine nucleoside triphosphate. Formamidopyrimidine nucleoside triphosphate + H2O <=> 2,5-Diaminopyrimidine nucleoside triphosphate + Formate (R05046, EC 3.5.4.16). Catalysed by GTP cyclohydrolase IA: GCH1.
3) 2,5-Diaminopyrimidine nucleoside triphosphate <=> 2,5-Diamino-6-(5'-triphosphoryl-3',4'-trihydroxy-2'-oxopentyl)-amino-4-oxopyrimidine (R05048, EC 3.5.4.16). Catalysed by GTP cyclohydrolase IA: GCH1.
4) 2,5-Diamino-6-(5'-triphosphoryl-3',4'-trihydroxy-2'-oxopentyl)-amino-4-oxopyrimidine <=> 7,8-Dihydroneopterin 3'-triphosphate. 7,8-Dihydroneopterin 3'-triphosphate + H2O <=> 2,5-Diamino-6-(5'-triphosphoryl-3',4'-trihydroxy-2'-oxopentyl)-amino-4-oxopyrimidine (R04639, EC 3.5.4.16). Catalysed by GTP cyclohydrolase IA: GCH1.
5) 7,8-Dihydroneopterin 3'-triphosphate <=> 6-(Hydroxymethyl)-7,8-dihydropterin. 7,8-Dihydroneopterin 3'-triphosphate <=> 6-(Hydroxymethyl)-7,8-dihydropterin + Glycolaldehyde triphosphate (R11719, EC 4.1.2.60). Catalysed by dihydroneopterin triphosphate aldolase (PTPS-III) / 6-pyruvoyltetrahydropterin synthase: PTPS (PRELSG_1120300).
6) 6-(Hydroxymethyl)-7,8-dihydropterin <=> 6-Hydroxymethyl-7,8-dihydropterin diphosphate. ATP + 6-(Hydroxymethyl)-7,8-dihydropterin <=> AMP + 6-Hydroxymethyl-7,8-dihydropterin diphosphate (R03503, EC 2.7.6.3). Catalysed by 2-amino-4-hydroxy-6-hydroxymethyldihydropteridine diphosphokinase / dihydropteroate synthase: DHPS (PRELSG_1426800).
7) 6-Hydroxymethyl-7,8-dihydropterin diphosphate <=> Dihydropteroate. 6-Hydroxymethyl-7,8-dihydropterin diphosphate + 4-Aminobenzoate <=> Diphosphate + Dihydropteroate (R03067, EC 2.5.1.15). Catalysed by 2-amino-4-hydroxy-6-hydroxymethyldihydropteridine diphosphokinase / dihydropteroate synthase: DHPS.
Alternative to steps 6-7: 6-(Hydroxymethyl)-7,8-dihydropterin <=> Dihydropteroate. 6-(Hydroxymethyl)-7,8-dihydropterin + 4-Aminobenzoate <=> Dihydropteroate + H2O (R03066, EC 2.5.1.15). Catalysed by 2-amino-4-hydroxy-6-hydroxymethyldihydropteridine diphosphokinase / dihydropteroate synthase: DHPS.
8) Dihydropteroate <=> Dihydrofolate. ATP + Dihydropteroate + L-Glutamate <=> ADP + Orthophosphate + Dihydrofolate (R02237, EC 6.3.2.12, 6.3.2.17). Catalysed by dihydrofolate synthase / folylpolyglutamate synthase: DHFS-FPGS (PRELSG_1203500).
9) Dihydrofolate <=> Tetrahydrofolate. Tetrahydrofolate + NAD+ <=> Dihydrofolate + NADH + H+ (R00936, EC 1.5.1.3). Catalysed by dihydrofolate reductase / thymidylate synthase: DHFR-TS (PRELSG_0512500). Alternatively: Tetrahydrofolate + NADP+ <=> Dihydrofolate + NADPH + H+ (R00939, EC 1.5.1.3). Catalysed by dihydrofolate reductase / thymidylate synthase: DHFR-TS.

[Glycolysis (Embden-Meyerhof pathway), glucose => pyruvate (module M00001, complete in this genome)]
1) alpha-D-Glucose <=> alpha-D-Glucose 6-phosphate. ATP + alpha-D-Glucose <=> ADP + alpha-D-Glucose 6-phosphate (R01786, EC 2.7.1.1). Catalysed by hexokinase: HK (PRELSG_1124300).
2) alpha-D-Glucose 6-phosphate <=> D-Fructose 6-phosphate (R13199, EC 5.3.1.9). Catalysed by glucose-6-phosphate isomerase: GPI (PRELSG_1315100).
3) D-Fructose 6-phosphate <=> D-Fructose 1,6-bisphosphate. ATP + D-Fructose 6-phosphate <=> ADP + D-Fructose 1,6-bisphosphate (R00756, EC 2.7.1.11). Catalysed by 6-phosphofructokinase: PFK9 (PRELSG_0712900).
4) D-Fructose 1,6-bisphosphate <=> Glycerone phosphate + D-Glyceraldehyde 3-phosphate (R01068, EC 4.1.2.13). Catalysed by fructose-bisphosphate aldolase, class I: FBPA (PRELSG_1236200).
5) Glycerone phosphate <=> D-Glyceraldehyde 3-phosphate. D-Glyceraldehyde 3-phosphate <=> Glycerone phosphate (R01015, EC 5.3.1.1). Catalysed by triosephosphate isomerase (TIM): PRELSG_0819300, TIM (PRELSG_1241100).
6) D-Glyceraldehyde 3-phosphate <=> 3-Phospho-D-glyceroyl phosphate. D-Glyceraldehyde 3-phosphate + Orthophosphate + NAD+ <=> 3-Phospho-D-glyceroyl phosphate + NADH + H+ (R01061, EC 1.2.1.12). Catalysed by glyceraldehyde 3-phosphate dehydrogenase (phosphorylating): GAPDH (PRELSG_1218000).
7) 3-Phospho-D-glyceroyl phosphate <=> 3-Phospho-D-glycerate. ATP + 3-Phospho-D-glycerate <=> ADP + 3-Phospho-D-glyceroyl phosphate (R01512, EC 2.7.2.3). Catalysed by phosphoglycerate kinase: PGK (PRELSG_0720100).
8) 3-Phospho-D-glycerate <=> 2-Phospho-D-glycerate. 2-Phospho-D-glycerate <=> 3-Phospho-D-glycerate (R01518, EC 5.4.2.11). Catalysed by 2,3-bisphosphoglycerate-dependent phosphoglycerate mutase: PGM1 (PRELSG_0916900).
9) 2-Phospho-D-glycerate <=> Phosphoenolpyruvate. 2-Phospho-D-glycerate <=> Phosphoenolpyruvate + H2O (R00658, EC 4.2.1.11). Catalysed by enolase 1/2/3: ENO (PRELSG_0813800).
10) Phosphoenolpyruvate <=> Pyruvate. ATP + Pyruvate <=> ADP + Phosphoenolpyruvate (R00200, EC 2.7.1.40). Catalysed by pyruvate kinase: PyKII (PRELSG_0619600), PRELSG_1121500.

[Deoxyribonucleotide biosynthesis, ADP/GDP/CDP/UDP => dATP/dGTP/dCTP/dUTP (module M00053, complete in this genome)]
1) ADP <=> dADP. dADP + Thioredoxin disulfide + H2O <=> Thioredoxin + ADP (R02017, EC 1.17.4.1). Catalysed by ribonucleoside-diphosphate reductase subunit M1: PRELSG_1313800; ribonucleoside-diphosphate reductase subunit M2: PRELSG_0813700, RNR (PRELSG_1345300).
2) dADP <=> dATP. ATP + dADP <=> ADP + dATP (R01137, EC 2.7.4.6). Catalysed by nucleoside-diphosphate kinase: NDK (PRELSG_1104000), PRELSG_1142700.
3) New starting compound: GDP <=> dGDP. dGDP + Thioredoxin disulfide + H2O <=> GDP + Thioredoxin (R02019, EC 1.17.4.1). Catalysed by ribonucleoside-diphosphate reductase subunit M1: PRELSG_1313800; ribonucleoside-diphosphate reductase subunit M2: PRELSG_0813700, RNR.
4) dGDP <=> dGTP. ATP + dGDP <=> ADP + dGTP (R01857, EC 2.7.4.6). Catalysed by nucleoside-diphosphate kinase: NDK, PRELSG_1142700.
5) New starting compound: CDP <=> dCDP. dCDP + Thioredoxin disulfide + H2O <=> Thioredoxin + CDP (R02024, EC 1.17.4.1). Catalysed by ribonucleoside-diphosphate reductase subunit M1: PRELSG_1313800; ribonucleoside-diphosphate reductase subunit M2: PRELSG_0813700, RNR.
6) dCDP <=> dCTP. ATP + dCDP <=> ADP + dCTP (R02326, EC 2.7.4.6). Catalysed by nucleoside-diphosphate kinase: NDK, PRELSG_1142700.
7) New starting compound: UDP <=> dUDP. dUDP + Thioredoxin disulfide + H2O <=> Thioredoxin + UDP (R02018, EC 1.17.4.1). Catalysed by ribonucleoside-diphosphate reductase subunit M1: PRELSG_1313800; ribonucleoside-diphosphate reductase subunit M2: PRELSG_0813700, RNR.
8) dUDP <=> dUTP. ATP + dUDP <=> ADP + dUTP (R02331, EC 2.7.4.6). Catalysed by nucleoside-diphosphate kinase: NDK, PRELSG_1142700.

[Citrate cycle, first carbon oxidation, oxaloacetate => 2-oxoglutarate (module M00010, complete in this genome)]
1) Oxaloacetate + Acetyl-CoA <=> Citrate. Citrate + CoA <=> Acetyl-CoA + H2O + Oxaloacetate (R00351, EC 2.3.3.1). Catalysed by citrate synthase: PRELSG_0606200.
2) Citrate <=> Isocitrate. Citrate <=> cis-Aconitate + H2O (R01325, EC 4.2.1.3). Catalysed by aconitate hydratase: PRELSG_1255800. Then: Isocitrate <=> cis-Aconitate + H2O (R01900, EC 4.2.1.3). Catalysed by aconitate hydratase: PRELSG_1255800. Alternatively: Citrate <=> Isocitrate (R01324, EC 4.2.1.3). Catalysed by aconitate hydratase: PRELSG_1255800.
3) Isocitrate <=> 2-Oxoglutarate. Isocitrate + NADP+ <=> Oxalosuccinate + NADPH + H+ (R01899, EC 1.1.1.42). Catalysed by isocitrate dehydrogenase: IDH (PRELSG_1252200). Then: Oxalosuccinate <=> 2-Oxoglutarate + CO2 (R00268, EC 1.1.1.42). Catalysed by isocitrate dehydrogenase: IDH. Alternatively: Isocitrate + NADP+ <=> 2-Oxoglutarate + CO2 + NADPH + H+ (R00267, EC 1.1.1.42). Catalysed by isocitrate dehydrogenase: IDH.

[Pyrimidine deoxyribonucleotide biosynthesis, UDP => dTTP (module M00938, complete in this genome)]
1) UDP <=> dUDP. Reaction R02018 (PRELSG_1313800, PRELSG_0813700, RNR), as in step 7 of module M00053.
2) dUDP <=> dUTP. Reaction R02331 (NDK, PRELSG_1142700), as in step 8 of module M00053.
3) dUTP <=> dUMP. dUTP + H2O <=> dUMP + Diphosphate (R02100, EC 3.6.1.23). Catalysed by dUTP diphosphatase: dUTPase (PRELSG_0924100).
4) dUMP <=> dTMP. dUMP + 5,10-Methylenetetrahydrofolate <=> Dihydrofolate + dTMP (R02101, EC 2.1.1.45). Catalysed by dihydrofolate reductase / thymidylate synthase: DHFR-TS.
5) dTMP <=> dTDP. ATP + dTMP <=> ADP + dTDP (R02094, EC 2.7.4.9). Catalysed by dTMP kinase: TMK (PRELSG_1466700).
6) dTDP <=> dTTP. ATP + dTDP <=> ADP + dTTP (R02093, EC 2.7.4.6). Catalysed by nucleoside-diphosphate kinase: NDK, PRELSG_1142700.

[Guanine ribonucleotide biosynthesis, IMP => GDP,GTP (module M00050, complete in this genome)]
1) IMP <=> Xanthosine 5'-phosphate. IMP + NAD+ + H2O <=> Xanthosine 5'-phosphate + NADH + H+ (R01130, EC 1.1.1.205). Catalysed by IMP dehydrogenase: PRELSG_0718300.
2) Xanthosine 5'-phosphate <=> GMP. ATP + Xanthosine 5'-phosphate + Ammonia <=> AMP + Diphosphate + GMP (R01230, EC 6.3.5.2). Catalysed by GMP synthase (glutamine-hydrolysing): GMPS (PRELSG_0810500). Alternatively: ATP + Xanthosine 5'-phosphate + L-Glutamine + H2O <=> AMP + Diphosphate + GMP + L-Glutamate (R01231, EC 6.3.5.2). Catalysed by GMP synthase (glutamine-hydrolysing): GMPS.
3) GMP <=> GDP. ATP + GMP <=> ADP + GDP (R00332, EC 2.7.4.8). Catalysed by guanylate kinase: GK (PRELSG_0726500).
4) GDP <=> GTP. ATP + GDP <=> ADP + GTP (R00330, EC 2.7.4.6). Catalysed by nucleoside-diphosphate kinase: NDK, PRELSG_1142700.

[Pyrimidine ribonucleotide biosynthesis, UMP => UDP/UTP,CDP/CTP (module M00052, complete in this genome)]
1) UMP <=> UDP. ATP + UMP <=> ADP + UDP (R00158, EC 2.7.4.14). Catalysed by UMP-CMP kinase: PRELSG_0205800.
2) UDP <=> UTP. ATP + UDP <=> ADP + UTP (R00156, EC 2.7.4.6). Catalysed by nucleoside-diphosphate kinase: NDK, PRELSG_1142700.
3) UTP <=> CTP. ATP + UTP + Ammonia <=> ADP + Orthophosphate + CTP (R00571, EC 6.3.4.2). Catalysed by CTP synthase: PRELSG_1340900. Alternatively: ATP + UTP + L-Glutamine + H2O <=> ADP + Orthophosphate + CTP + L-Glutamate (R00573, EC 6.3.4.2). Catalysed by CTP synthase: PRELSG_1340900.
4) CTP <=> CDP. ATP + CDP <=> ADP + CTP (R00570, EC 2.7.4.6). Catalysed by nucleoside-diphosphate kinase: NDK, PRELSG_1142700.

[Pentose phosphate pathway, oxidative phase, glucose-6P => ribulose-5P (module M00006, complete in this genome)]
1) beta-D-Glucose 6-phosphate <=> D-Glucono-1,5-lactone 6-phosphate. beta-D-Glucose 6-phosphate + NADP+ <=> D-Glucono-1,5-lactone 6-phosphate + NADPH + H+ (R02736, EC 1.1.1.363, 1.1.1.49). Catalysed by glucose-6-phosphate 1-dehydrogenase: G6PDH (PRELSG_1227200). Alternatively: beta-D-Glucose 6-phosphate + NAD+ <=> D-Glucono-1,5-lactone 6-phosphate + NADH + H+ (R10907, EC 1.1.1.363). Catalysed by glucose-6-phosphate 1-dehydrogenase: G6PDH.
2) D-Glucono-1,5-lactone 6-phosphate <=> 6-Phospho-D-gluconate. D-Glucono-1,5-lactone 6-phosphate + H2O <=> 6-Phospho-D-gluconate (R02035, EC 3.1.1.31). Catalysed by 6-phosphogluconolactonase: G6PDH.
3) 6-Phospho-D-gluconate <=> D-Ribulose 5-phosphate. 6-Phospho-D-gluconate + NADP+ <=> D-Ribulose 5-phosphate + CO2 + NADPH + H+ (R01528, EC 1.1.1.44). Catalysed by 6-phosphogluconate dehydrogenase: PRELSG_1226300. Alternatively: 6-Phospho-D-gluconate + NAD+ <=> D-Ribulose 5-phosphate + CO2 + NADH + H+ (R10221, EC 1.1.1.343). Catalysed by 6-phosphogluconate dehydrogenase: PRELSG_1226300.

[Adenine ribonucleotide biosynthesis, IMP => ADP,ATP (module M00049, complete in this genome)]
1) IMP <=> N6-(1,2-Dicarboxyethyl)-AMP. GTP + IMP + L-Aspartate <=> GDP + Orthophosphate + N6-(1,2-Dicarboxyethyl)-AMP (R01135, EC 6.3.4.4). Catalysed by adenylosuccinate synthase: ADSS (PRELSG_1115900).
2) N6-(1,2-Dicarboxyethyl)-AMP <=> AMP. N6-(1,2-Dicarboxyethyl)-AMP <=> Fumarate + AMP (R01083, EC 4.3.2.2). Catalysed by adenylosuccinate lyase: ASL (PRELSG_0415400).
3) AMP <=> ADP. ATP + AMP <=> 2 ADP (R00127, EC 2.7.4.3). Catalysed by adenylate kinase: AK2 (PRELSG_0507100), GAK (PRELSG_0510800), AK1 (PRELSG_0806700); adenylate kinase: AKLP1 (PRELSG_0206300).
4) ADP <=> ATP. ATP + NDP <=> ADP + Nucleoside triphosphate (R00331, EC 2.7.4.6). Catalysed by nucleoside-diphosphate kinase: NDK, PRELSG_1142700.

[UDP-Glc biosynthesis, Glc => UDP-Glc (module M00549, complete in this genome)]
1) alpha-D-Glucose <=> alpha-D-Glucose 6-phosphate. Reaction R01786 (HK), as in step 1 of module M00001.
2) alpha-D-Glucose 6-phosphate <=> D-Glucose 1-phosphate. D-Glucose 1-phosphate <=> alpha-D-Glucose 6-phosphate (R00959, EC 5.4.2.2). Catalysed by phosphoglucomutase: PRELSG_0810400, PRELSG_1001800.
3) D-Glucose 1-phosphate <=> UDP-glucose. UTP + D-Glucose 1-phosphate <=> Diphosphate + UDP-glucose (R00289, EC 2.7.7.64). Catalysed by UDP-sugar pyrophosphorylase: PRELSG_1014400.

[Phosphatidylethanolamine (PE) biosynthesis, ethanolamine => PE (module M00092, complete in this genome)]
1) Ethanolamine <=> Ethanolamine phosphate. ATP + Ethanolamine <=> ADP + Ethanolamine phosphate (R01468, EC 2.7.1.82). Catalysed by ethanolamine kinase: EK (PRELSG_0921400).
2) Ethanolamine phosphate <=> CDP-ethanolamine. CTP + Ethanolamine phosphate <=> Diphosphate + CDP-ethanolamine (R02038, EC 2.7.7.14). Catalysed by ethanolamine-phosphate cytidylyltransferase: ECT (PRELSG_1250200).
3) CDP-ethanolamine <=> Phosphatidylethanolamine. CDP-ethanolamine + 1,2-Diacyl-sn-glycerol <=> CMP + Phosphatidylethanolamine (R02057, EC 2.7.8.1). Catalysed by ethanolaminephosphotransferase: CEPT (PRELSG_1120000).

[GDP-Man biosynthesis, Man => GDP-Man (module M01015, complete in this genome)]
1) D-Mannose <=> D-Mannose 6-phosphate. ATP + D-Mannose <=> ADP + D-Mannose 6-phosphate (R01326, EC 2.7.1.1). Catalysed by hexokinase: HK.
2) D-Mannose 6-phosphate <=> D-Mannose 1-phosphate (R01818, EC 5.4.2.8). Catalysed by phosphomannomutase: PMM (PRELSG_0600800).
3) D-Mannose 1-phosphate <=> GDP-mannose. GTP + D-Mannose 1-phosphate <=> Diphosphate + GDP-mannose (R00885, EC 2.7.7.13). Catalysed by mannose-1-phosphate guanylyltransferase: PRELSG_1330100.

[GDP-L-Fuc biosynthesis, GDP-Man => GDP-L-Fuc (module M01016, complete in this genome)]
1) GDP-mannose <=> GDP-4-dehydro-6-deoxy-D-mannose. GDP-mannose <=> GDP-4-dehydro-6-deoxy-D-mannose + H2O (R00888, EC 4.2.1.47). Catalysed by GDPmannose 4,6-dehydratase: GMD (PRELSG_1423700).
2) GDP-4-dehydro-6-deoxy-D-mannose <=> GDP-L-fucose. GDP-L-fucose + NADP+ <=> GDP-4-dehydro-6-deoxy-D-mannose + NADPH + H+ (R05692, EC 1.1.1.271). Catalysed by GDP-L-fucose synthase: FS (PRELSG_0811900).

[Citrate cycle (TCA cycle, Krebs cycle) (module M00009, partly present)]
1) Acetyl-CoA + Oxaloacetate <=> Citrate. Reaction R00351 (PRELSG_0606200), as in step 1 of module M00010.
2) Citrate <=> Isocitrate. Reaction R01325 (PRELSG_1255800), as in step 2 of module M00010. Then: Reaction R01900 (PRELSG_1255800), as in step 2 of module M00010. Alternatively: Reaction R01324 (PRELSG_1255800), as in step 2 of module M00010.
3) Isocitrate <=> 2-Oxoglutarate. Reaction R01899 (IDH), as in step 3 of module M00010. Then: Reaction R00268 (IDH), as in step 3 of module M00010. Alternatively: Reaction R00267 (IDH), as in step 3 of module M00010.
4) 2-Oxoglutarate + Enzyme N6-(lipoyl)lysine => [Dihydrolipoyllysine-residue succinyltransferase] S-succinyldihydrolipoyllysine. 2-Oxoglutarate + Thiamin diphosphate <=> 3-Carboxy-1-hydroxypropyl-ThPP + CO2 (R00621, EC 1.2.4.2). Catalysed by 2-oxoglutarate dehydrogenase E1 component: PRELSG_0503300. Then: 3-Carboxy-1-hydroxypropyl-ThPP + Enzyme N6-(lipoyl)lysine <=> [Dihydrolipoyllysine-residue succinyltransferase] S-succinyldihydrolipoyllysine + Thiamin diphosphate (R03316, EC 1.2.4.2). Catalysed by 2-oxoglutarate dehydrogenase E1 component: PRELSG_0503300. Alternatively: 2-Oxoglutarate + Enzyme N6-(lipoyl)lysine <=> [Dihydrolipoyllysine-residue succinyltransferase] S-succinyldihydrolipoyllysine + CO2 (R01700, EC 1.2.4.2). Catalysed by 2-oxoglutarate dehydrogenase E1 component: PRELSG_0503300.
5) [Dihydrolipoyllysine-residue succinyltransferase] S-succinyldihydrolipoyllysine => Succinyl-CoA + Enzyme N6-(dihydrolipoyl)lysine. Succinyl-CoA + Enzyme N6-(dihydrolipoyl)lysine <=> CoA + [Dihydrolipoyllysine-residue succinyltransferase] S-succinyldihydrolipoyllysine (R02570, EC 2.3.1.61). Catalysed by 2-oxoglutarate dehydrogenase E2 component (dihydrolipoamide succinyltransferase): PRELSG_1418600.
6) Enzyme N6-(dihydrolipoyl)lysine <=> Enzyme N6-(lipoyl)lysine. Enzyme N6-(dihydrolipoyl)lysine + NAD+ <=> Enzyme N6-(lipoyl)lysine + NADH + H+ (R07618, EC 1.8.1.4). Catalysed by dihydrolipoyl dehydrogenase: aLipDH (PRELSG_0508100), LPD1 (PRELSG_1448300).
7) Succinyl-CoA <=> Succinate. GTP + Succinate + CoA <=> GDP + Orthophosphate + Succinyl-CoA (R00432, EC 6.2.1.4). Catalysed by succinyl-CoA synthetase alpha subunit: PRELSG_0905700; succinyl-CoA synthetase beta subunit: PRELSG_1319500. Alternatively: ITP + Succinate + CoA <=> IDP + Orthophosphate + Succinyl-CoA (R00727, EC 6.2.1.4). Catalysed by succinyl-CoA synthetase alpha subunit: PRELSG_0905700; succinyl-CoA synthetase beta subunit: PRELSG_1319500.
8) Succinate <=> Fumarate. Quinone + Succinate <=> Hydroquinone + Fumarate (R02164, EC 1.3.5.1). Catalysed by succinate dehydrogenase (ubiquinone) flavoprotein subunit: SDHA (PRELSG_0618200); succinate dehydrogenase (ubiquinone) iron-sulfur subunit: PRELSG_1429000.
9) Fumarate <=> (S)-Malate. (S)-Malate <=> Fumarate + H2O (R01082, EC 4.2.1.2). Catalysed by fumarate hydratase, class I: PRELSG_0724900.
10) (S)-Malate <=> Oxaloacetate. (S)-Malate + Quinone <=> Oxaloacetate + Hydroquinone (R00361, EC 1.1.5.4). Catalysed by malate dehydrogenase (quinone): PRELSG_1131200.

[Pentose phosphate pathway (Pentose phosphate cycle) (module M00004, partly present)]
1) beta-D-Glucose 6-phosphate <=> D-Glucono-1,5-lactone 6-phosphate. Reaction R02736 (G6PDH), as in step 1 of module M00006. Alternatively: Reaction R10907 (G6PDH), as in step 1 of module M00006.
2) D-Glucono-1,5-lactone 6-phosphate <=> 6-Phospho-D-gluconate. Reaction R02035 (G6PDH), as in step 2 of module M00006.
3) 6-Phospho-D-gluconate <=> D-Ribulose 5-phosphate. Reaction R01528 (PRELSG_1226300), as in step 3 of module M00006. Alternatively: Reaction R10221 (PRELSG_1226300), as in step 3 of module M00006.
4) D-Ribulose 5-phosphate <=> D-Xylulose 5-phosphate (R01529, EC 5.1.3.1). Catalysed by ribulose-phosphate 3-epimerase: PRELSG_1435600.
5) From the product of step 3: D-Ribulose 5-phosphate <=> D-Ribose 5-phosphate. D-Ribose 5-phosphate <=> D-Ribulose 5-phosphate (R01056, EC 5.3.1.6). Catalysed by ribose 5-phosphate isomerase A: PRELSG_1017300.
6) D-Ribose 5-phosphate + D-Xylulose 5-phosphate <=> Sedoheptulose 7-phosphate + D-Glyceraldehyde 3-phosphate. Sedoheptulose 7-phosphate + D-Glyceraldehyde 3-phosphate <=> D-Ribose 5-phosphate + D-Xylulose 5-phosphate (R01641, EC 2.2.1.1). Catalysed by transketolase: TK (PRELSG_1137500).
7) Sedoheptulose 7-phosphate + D-Glyceraldehyde 3-phosphate <=> D-Erythrose 4-phosphate + D-Fructose 6-phosphate. Reaction R08575.
8) D-Erythrose 4-phosphate + D-Xylulose 5-phosphate <=> D-Fructose 6-phosphate + D-Glyceraldehyde 3-phosphate. D-Fructose 6-phosphate + D-Glyceraldehyde 3-phosphate <=> D-Erythrose 4-phosphate + D-Xylulose 5-phosphate (R01067, EC 2.2.1.1). Catalysed by transketolase: TK.
9) D-Fructose 6-phosphate <=> alpha-D-Glucose 6-phosphate. Reaction R13199 (GPI), as in step 2 of module M00001.
10) alpha-D-Glucose 6-phosphate <=> beta-D-Glucose 6-phosphate (R02739, EC 5.3.1.9). Catalysed by glucose-6-phosphate isomerase: GPI.

[Pimeloyl-ACP biosynthesis, BioC-BioH pathway, malonyl-ACP => pimeloyl-ACP (module M00572, partly present)]
1) Malonyl-[acyl-carrier protein] <=> Malonyl-[acp] methyl ester. Reaction R09543.
2) Malonyl-[acp] methyl ester <=> 3-Ketoglutaryl-[acp] methyl ester. Malonyl-[acp] methyl ester + Malonyl-[acyl-carrier protein] <=> 3-Ketoglutaryl-[acp] methyl ester + CO2 + Acyl-carrier protein (R10115, EC 2.3.1.179). Catalysed by 3-oxoacyl-[acyl-carrier-protein] synthase II: FabB/FabF.
3) 3-Ketoglutaryl-[acp] methyl ester <=> 3-Hydroxyglutaryl-[acp] methyl ester. 3-Ketoglutaryl-[acp] methyl ester + NADPH + H+ <=> 3-Hydroxyglutaryl-[acp] methyl ester + NADP+ (R10116, EC 1.1.1.100). Catalysed by 3-oxoacyl-[acyl-carrier protein] reductase: FabG.
4) 3-Hydroxyglutaryl-[acp] methyl ester <=> Enoylglutaryl-[acp] methyl ester. 3-Hydroxyglutaryl-[acp] methyl ester <=> Enoylglutaryl-[acp] methyl ester + H2O (R10117, EC 4.2.1.59). Catalysed by 3-hydroxyacyl-[acyl-carrier-protein] dehydratase: FabZ.
5) Enoylglutaryl-[acp] methyl ester <=> Glutaryl-[acp] methyl ester. Enoylglutaryl-[acp] methyl ester + NADPH + H+ <=> Glutaryl-[acp] methyl ester + NADP+ (R10118, EC 1.3.1.10). Catalysed by enoyl-[acyl-carrier protein] reductase I: ENR.
6) Glutaryl-[acp] methyl ester <=> 3-Ketopimeloyl-[acp] methyl ester. Glutaryl-[acp] methyl ester + Malonyl-[acyl-carrier protein] <=> 3-Ketopimeloyl-[acp] methyl ester + CO2 + Acyl-carrier protein (R10119, EC 2.3.1.179). Catalysed by 3-oxoacyl-[acyl-carrier-protein] synthase II: FabB/FabF.
7) 3-Ketopimeloyl-[acp] methyl ester <=> 3-Hydroxypimeloyl-[acp] methyl ester. 3-Ketopimeloyl-[acp] methyl ester + NADPH + H+ <=> 3-Hydroxypimeloyl-[acp] methyl ester + NADP+ (R10120, EC 1.1.1.100). Catalysed by 3-oxoacyl-[acyl-carrier protein] reductase: FabG.
8) 3-Hydroxypimeloyl-[acp] methyl ester <=> Enoylpimeloyl-[acp] methyl ester. 3-Hydroxypimeloyl-[acp] methyl ester <=> Enoylpimeloyl-[acp] methyl ester + H2O (R10121, EC 4.2.1.59). Catalysed by 3-hydroxyacyl-[acyl-carrier-protein] dehydratase: FabZ.
9) Enoylpimeloyl-[acp] methyl ester <=> Pimeloyl-[acyl-carrier protein] methyl ester. Enoylpimeloyl-[acp] methyl ester + NADPH + H+ <=> Pimeloyl-[acyl-carrier protein] methyl ester + NADP+ (R10122, EC 1.3.1.10). Catalysed by enoyl-[acyl-carrier protein] reductase I: ENR.
10) Pimeloyl-[acyl-carrier protein] methyl ester <=> Pimeloyl-[acyl-carrier protein]. Reaction R09725.

[C5 isoprenoid biosynthesis, non-mevalonate pathway (module M00096, partly present)]
1) D-Glyceraldehyde 3-phosphate + Pyruvate <=> 1-Deoxy-D-xylulose 5-phosphate. Pyruvate + D-Glyceraldehyde 3-phosphate <=> 1-Deoxy-D-xylulose 5-phosphate + CO2 (R05636, EC 2.2.1.7). Catalysed by 1-deoxy-D-xylulose-5-phosphate synthase: DXS (PRELSG_1260800).
2) 1-Deoxy-D-xylulose 5-phosphate <=> 2-C-Methyl-D-erythritol 4-phosphate. 2-C-Methyl-D-erythritol 4-phosphate + NADP+ <=> 1-Deoxy-D-xylulose 5-phosphate + NADPH + H+ (R05688, EC 1.1.1.267). Catalysed by 1-deoxy-D-xylulose-5-phosphate reductoisomerase: DXR (PRELSG_1213500).
3) 2-C-Methyl-D-erythritol 4-phosphate <=> 4-(Cytidine 5'-diphospho)-2-C-methyl-D-erythritol. Reaction R05633.
4) 4-(Cytidine 5'-diphospho)-2-C-methyl-D-erythritol <=> 2-Phospho-4-(cytidine 5'-diphospho)-2-C-methyl-D-erythritol. 4-(Cytidine 5'-diphospho)-2-C-methyl-D-erythritol + ATP <=> 2-Phospho-4-(cytidine 5'-diphospho)-2-C-methyl-D-erythritol + ADP (R05634, EC 2.7.1.148). Catalysed by 4-diphosphocytidyl-2-C-methyl-D-erythritol kinase: IspE (PRELSG_1029400).
5) 2-Phospho-4-(cytidine 5'-diphospho)-2-C-methyl-D-erythritol <=> 2-C-Methyl-D-erythritol 2,4-cyclodiphosphate. 2-Phospho-4-(cytidine 5'-diphospho)-2-C-methyl-D-erythritol <=> 2-C-Methyl-D-erythritol 2,4-cyclodiphosphate + CMP (R05637, EC 4.6.1.12). Catalysed by 2-C-methyl-D-erythritol 2,4-cyclodiphosphate synthase: IspF (PRELSG_0413300).
6) 2-C-Methyl-D-erythritol 2,4-cyclodiphosphate <=> 1-Hydroxy-2-methyl-2-butenyl 4-diphosphate. 2-C-Methyl-D-erythritol 2,4-cyclodiphosphate + 2 Reduced ferredoxin <=> 1-Hydroxy-2-methyl-2-butenyl 4-diphosphate + H2O + 2 Oxidized ferredoxin (R08689, EC 1.17.7.1). Catalysed by (E)-4-hydroxy-3-methylbut-2-enyl-diphosphate synthase: GcpE (PRELSG_0606500). Alternatively: 1-Hydroxy-2-methyl-2-butenyl 4-diphosphate + H2O + Oxidized flavodoxin <=> 2-C-Methyl-D-erythritol 2,4-cyclodiphosphate + Reduced flavodoxin (R10859, EC 1.17.7.3). Catalysed by (E)-4-hydroxy-3-methylbut-2-enyl-diphosphate synthase: GcpE.
